Pathway: Lysine degradation - Bacillus thuringiensis HD-771
KEGG pathway bti00310
Organism: Bacillus thuringiensis HD-771 (Prokaryotes > Bacteria > Bacilli > Bacillus)
Derived from the reference map by orthology, which does not show that the pathway is active here.
Class: Metabolism > Amino acid metabolism

## Reactions
* 5-Aminopentanoate <=> 5-Oxopentanoate. 5-Aminopentanoate + 2-Oxoglutarate <=> 5-Oxopentanoate + L-Glutamate (R02274, EC 2.6.1.48). Catalysed by 4-aminobutyrate aminotransferase / (S)-3-amino-2-methylpropionate transaminase / 5-aminovalerate transaminase: BTG_19320.
* 5-Oxopentanoate <=> Glutarate. 5-Oxopentanoate + NAD+ + H2O <=> Glutarate + NADH + H+ (R02401, EC 1.2.1.20). Catalysed by succinate-semialdehyde dehydrogenase / glutarate-semialdehyde dehydrogenase: BTG_19310.
* Acetoacetyl-CoA => Acetyl-CoA. 2 Acetyl-CoA <=> CoA + Acetoacetyl-CoA (R00238, EC 2.3.1.9). Catalysed by acetyl-CoA C-acetyltransferase: BTG_01225, BTG_21655, BTG_29305.
* L-Lysine <=> D-Lysine (R00460, EC 5.1.1.10). Catalysed by amino-acid racemase: BTG_25100, BTG_09005.
* [Dihydrolipoyllysine-residue succinyltransferase] S-glutaryldihydrolipoyllysine => Glutaryl-CoA. Glutaryl-CoA + Enzyme N6-(dihydrolipoyl)lysine <=> CoA + [Dihydrolipoyllysine-residue succinyltransferase] S-glutaryldihydrolipoyllysine (R02571, EC 2.3.1.61). Catalysed by 2-oxoglutarate dehydrogenase E2 component (dihydrolipoamide succinyltransferase): BTG_14480.
* Enzyme N6-(dihydrolipoyl)lysine => Enzyme N6-(lipoyl)lysine. Enzyme N6-(dihydrolipoyl)lysine + NAD+ <=> Enzyme N6-(lipoyl)lysine + NADH + H+ (R07618, EC 1.8.1.4). Catalysed by dihydrolipoyl dehydrogenase: acoL (BTG_05825), BTG_28585, BTG_29580.
* L-Lysine <=> (3S)-3,6-Diaminohexanoate (R00461, EC 5.4.3.2). Catalysed by lysine 2,3-aminomutase: BTG_08620.
* Acetoacetate + Butanoyl-CoA => Acetoacetyl-CoA. Butanoyl-CoA + Acetoacetate <=> Butanoic acid + Acetoacetyl-CoA (R01365, EC 2.8.3.9). Catalysed by acetate CoA/acetoacetate CoA-transferase alpha subunit: BTG_08645; acetate CoA/acetoacetate CoA-transferase beta subunit: BTG_08640.
* D-Lysine <=> 6-Amino-2-oxohexanoate. D-Lysine + 2-Oxo acid <=> 6-Amino-2-oxohexanoate + D-Amino acid (R02851, EC 2.6.1.21). Catalysed by D-alanine transaminase: BTG_08835, BTG_22235.
* 4-Trimethylammoniobutanal => 4-Trimethylammoniobutanoate. 4-Trimethylammoniobutanal + NAD+ + H2O <=> 4-Trimethylammoniobutanoate + NADH + H+ (R03283, EC 1.2.1.3). Catalysed by aldehyde dehydrogenase (NAD+): BTG_01610, BTG_05180, BTG_14315.

## Compounds on the reference map, across all species
Acetyl-CoA; 2-Oxoglutarate; Glycine; Succinate; L-Lysine; Thiamin diphosphate; Butanoyl-CoA; Acetoacetate; 2-Oxoadipate; Acetoacetyl-CoA; L-Pipecolate; 5-Aminopentanoate; N6-(L-1,3-Dicarboxypropyl)-L-lysine; (S)-2,3,4,5-Tetrahydropyridine-2-carboxylate; Carnitine; Glutarate; Glutaryl-CoA; D-Lysine; Crotonoyl-CoA; L-2-Aminoadipate; 5-Aminopentanamide; (R)-2-Hydroxyglutarate; (3S)-3,6-Diaminohexanoate; (S)-3-Hydroxybutanoyl-CoA; 4-Trimethylammoniobutanal; 4-Trimethylammoniobutanoate; (3S,5S)-3,5-Diaminohexanoate; Procollagen 5-hydroxy-L-lysine; (3S)-3-Hydroxy-N6,N6,N6-trimethyl-L-lysine; Cadaverine; Protein lysine; N6-Acetyl-L-lysine; 5-Acetamidopentanoate; (S)-2-Hydroxyglutarate; 6-Amino-2-oxohexanoate; 5-Oxopentanoate; 5-Phosphooxy-L-lysine; (S)-5-Amino-3-oxohexanoic acid; N6,N6,N6-Trimethyl-L-lysine; D-Lysopine; L-2-Aminoadipate 6-semialdehyde; Delta1-Piperideine-2-carboxylate; 5-(D-Galactosyloxy)-L-lysine-procollagen; (2R,5S)-2,5-Diaminohexanoate; L-3-Aminobutyryl-CoA; Protein N6-methyl-L-lysine; Protein N6,N6-dimethyl-L-lysine; Protein N6,N6,N6-trimethyl-L-lysine; 6-Acetamido-2-oxohexanoate; 2-Amino-5-oxohexanoate; [Dihydrolipoyllysine-residue succinyltransferase] S-glutaryldihydrolipoyllysine; 5-Aminopentanal; Enzyme N6-(lipoyl)lysine; Enzyme N6-(dihydrolipoyl)lysine; L-Hydroxylysine; 4-Carboxy-1-hydroxybutyryl-ThPP

## Related pathways
* Citrate cycle (TCA cycle); Lysine biosynthesis; Penicillin and cephalosporin biosynthesis; Biotin metabolism
